Dioxin degradation in Cupriavidus necator (strain ATCC 43291 / DSM 13513 / N-1)
Subsystem of Path2Models BMID000000140972, a genome-scale metabolic model of Cupriavidus necator (strain ATCC 43291 / DSM 13513 / N-1). It holds 17 reactions and 53 genes.
The model assigns no subsystems; reactions are grouped by the KEGG pathway of their KEGG reaction, so a group may be only a fragment of its pathway. Arrows are two-way because the pipeline did not curate directions.

reaction | equation | compartment | EC | gene rule | PMID
acetaldehyde:NAD+ oxidoreductase (CoA-acetylating) | H(+) + NADH(2-) + acetyl-CoA(4-) <=> CoA + acetaldehyde + NAD(+) | intracellular | 1.2.1.10 | CNE_RS08715 [CNE_1c17870] or CNE_RS20530 [CNE_2c04970] or CNE_RS20755 [CNE_2c05410] or CNE_RS35645 [CNE_BB1p11960] or CNE_RS36250 [CNE_BB1p13250] or MetaCyc_GH0Z_6890_MONOMER or MetaCyc_GH0Z_7346_MONOMER or MetaCyc_GH0Z_7474_MONOMER or MetaCyc_GH0Z_1787_MONOMER or MetaCyc_GH0Z_4194_MONOMER or MetaCyc_GH0Z_4238_MONOMER | -
4-hydroxy-2-oxopentanoate pyruvate-lyase (acetaldehyde-forming) | pyruvate + acetaldehyde <=> 4-hydroxy-2-oxopentanoate | intracellular | 4.1.3.39 | dmpG [CNE_1c17880] or dmpG [CNE_2c04980] or dmpG [CNE_2c05400] or dmpG [CNE_BB1p11950] or dmpG [CNE_BB1p13240] or MetaCyc_GH0Z_7345_MONOMER or MetaCyc_GH0Z_7473_MONOMER or MetaCyc_GH0Z_1788_MONOMER or MetaCyc_GH0Z_4195_MONOMER or MetaCyc_GH0Z_4237_MONOMER | -
R02601 | H2O + 2-Hydroxy-2,4-pentadienoate <=> 4-hydroxy-2-oxopentanoate | intracellular | 4.2.1.-, 4.2.1.80 | mhpD [CNE_1c17860] or dmpE [CNE_2c04940] or dmpE [CNE_2c05420] or dmpE [CNE_BB1p11990] or dmpE [CNE_BB1p13280] or MetaCyc_GH0Z_7335_MONOMER or MetaCyc_GH0Z_7349_MONOMER or MetaCyc_GH0Z_7455_MONOMER or MetaCyc_GH0Z_7463_MONOMER or MetaCyc_GH0Z_7477_MONOMER or MetaCyc_GH0Z_4239_MONOMER or MetaCyc_GH0Z_5378_MONOMER or MetaCyc_GH0Z_134_MONOMER or MetaCyc_GH0Z_1786_MONOMER or MetaCyc_GH0Z_4191_MONOMER | -
biphenyl,NADH2:oxygen oxidoreductase (2,3-hydroxylating) | H(+) + NADH(2-) + biphenyl + dioxygen <=> (1S,2R)-3-phenylcyclohexa-3,5-diene-1,2-diol + NAD(+) | intracellular | 1.14.12.18 | CNE_RS07970 [CNE_1c16380] or CNE_RS07975 [CNE_1c16390] or CNE_RS21775 [CNE_2c07510] or CNE_RS25465 [CNE_2c15200] or CNE_BB1p02290 or CNE_RS40350 [CNE_BB1p12680] or MetaCyc_GH0Z_4443_MONOMER | -
biphenyl,NADH:oxygen oxidoreductase (2,3-hydroxylating) | H(+) + biphenyl + dioxygen + NADPH <=> (1S,2R)-3-phenylcyclohexa-3,5-diene-1,2-diol + NADP(+) | intracellular | 1.14.12.18 | CNE_RS07970 [CNE_1c16380] or CNE_RS07975 [CNE_1c16390] or CNE_RS21775 [CNE_2c07510] or CNE_RS25465 [CNE_2c15200] or CNE_BB1p02290 or CNE_RS40350 [CNE_BB1p12680] | -
cis-3-phenylcyclohexa-3,5-diene-1,2-diol:NAD+ oxidoreductase | H(+) + NADH(2-) + biphenyl-2,3-diol <=> (1S,2R)-3-phenylcyclohexa-3,5-diene-1,2-diol + NAD(+) | intracellular | 1.3.1.56 | - | -
biphenyl,NADH:oxygen oxidoreductase (2,3-hydroxylating) | H(+) + NADH(2-) + dioxygen + 4-chlorobiphenyl <=> (1S,2R)-3-(4-chlorophenyl)cyclohexa-3,5-diene-1,2-diol + NAD(+) | intracellular | 1.14.12.18 | CNE_RS07970 [CNE_1c16380] or CNE_RS07975 [CNE_1c16390] or CNE_RS21775 [CNE_2c07510] or CNE_RS25465 [CNE_2c15200] or CNE_BB1p02290 or CNE_RS40350 [CNE_BB1p12680] | -
R05262 | H(+) + dioxygen + NADPH + 4-chlorobiphenyl <=> NADP(+) + (1S,2R)-3-(4-chlorophenyl)cyclohexa-3,5-diene-1,2-diol | intracellular | 1.14.12.18 | CNE_RS07970 [CNE_1c16380] or CNE_RS07975 [CNE_1c16390] or CNE_RS21775 [CNE_2c07510] or CNE_RS25465 [CNE_2c15200] or CNE_BB1p02290 or CNE_RS40350 [CNE_BB1p12680] | -
9H-carbazole,NADPH:oxygen oxidoreductase (2,3-hydroxylating) | H(+) + 9H-carbazole + dioxygen + NADPH <=> 2'-aminobiphenyl-2,3-diol + NADP(+) | intracellular | 1.14.12.22 | - | -
R05415 | H(+) + 2-Hydroxy-6-oxo-(2'-aminophenyl)-hexa-2,4-dienoate <=> 2'-aminobiphenyl-2,3-diol + dioxygen | intracellular | 1.13.11.-, 1.13.11.39 | MetaCyc_GH0Z_7571_MONOMER or MetaCyc_GH0Z_4296_MONOMER | -
salicylate,NADH:oxygen oxidoreductase (1-hydroxylating, decarboxylating) | 2 H(+) + NADH(2-) + salicylate + dioxygen <=> CO(2) + catechol + H2O + NAD(+) | intracellular | 1.14.13.1 | CNE_RS21510 [CNE_2c06970] or CNE_RS22175 [CNE_2c08340] or MetaCyc_GH0Z_4391_MONOMER | -
4-Oxalocrotonate carboxy-lyase | H(+) + (3E)-2-oxohex-3-enedioate <=> CO(2) + 2-Hydroxy-2,4-pentadienoate | intracellular | 4.1.1.77 | dmpH [CNE_2c04950] or dmpH [CNE_BB1p11980] or dmpH [CNE_BB1p13270] or MetaCyc_GH0Z_7348_MONOMER or MetaCyc_GH0Z_7476_MONOMER or MetaCyc_GH0Z_4192_MONOMER | -
2-hydroxy-6-oxo-6-(2-hydroxyphenyl)-hexa-2,4-dienoate benzoylhydrolase | H2O + 2-Hydroxy-6-oxo-6-(2-hydroxyphenyl)-hexa-2,4-dienoate <=> H(+) + salicylate + 2-Hydroxy-2,4-pentadienoate | intracellular | 3.7.1.8 | MetaCyc_GH0Z_4241_MONOMER | -
2-hydroxy-6-oxo-(2'-aminophenyl)-hexa-2,4-dienoate benzoylhydrolase | H2O + 2-Hydroxy-6-oxo-(2'-aminophenyl)-hexa-2,4-dienoate <=> H(+) + anthranilate + 2-Hydroxy-2,4-pentadienoate | intracellular | 3.7.1.-, 3.7.1.13 | - | -
R05411 | H(+) + 2-Hydroxy-6-oxo-6-(2-hydroxyphenyl)-hexa-2,4-dienoate <=> biphenyl-2,2',3-triol + dioxygen | intracellular | 1.13.11.- | - | -
Biphenyl-2,3-diol:oxygen 1,2-oxidoreductase (decyclizing) | H(+) + 2,6-Dioxo-6-phenylhexa-3-enoate <=> biphenyl-2,3-diol + dioxygen | intracellular | 1.13.11.39 | MetaCyc_GH0Z_7571_MONOMER or MetaCyc_GH0Z_4296_MONOMER | -
R03966 | (3E)-2-oxohex-3-enedioate <=> (3E)-2-oxohex-3-enedioate | intracellular | 5.3.2.-, 5.3.2.6 | CNE_RS12910 [CNE_1c26530] or CNE_RS15320 [CNE_1c31390] or CNE_RS20525 [CNE_2c04960] or CNE_RS35650 [CNE_BB1p11970] or CNE_RS36255 [CNE_BB1p13260] or MetaCyc_GH0Z_4193_MONOMER or MetaCyc_GH0Z_3139_MONOMER | -